Flavonoid, isoflavonoid, and polyphenol metabolism in Enterococcus faecium E1162
Subsystem of AGORA2 Enterococcus faecium E1162, a genome-scale metabolic model of Enterococcus faecium E1162, version 2.01. It holds 15 reactions and 16 genes.

1. S-Adenosyl-L-methionine:zymosterol C-methyltransferase (AMZMT)
   S-Adenosyl-L-methionine + zymosterol ⇌ S-Adenosyl-L-homocysteine + Fecosterol + H+  (cytosol)
   Genes: EFME1162_RS19330 or WP_002294416.1 or WP_002296600.1

2. S-Adenosyl-L-methionine:bergaptol O-methyltransferase (BRGPTLMT)
   S-Adenosyl-L-methionine + Bergaptol ⇌ S-Adenosyl-L-homocysteine + Bergapten + H+  (cytosol)
   Genes: E6A31_RS11835 [WP_002286175.1]

3. S-Adenosyl-L-methionine: Cycloartenol Methyltransferase (CARTNLMT)
   S-Adenosyl-L-methionine + Cycloartenol ⇌ 24-Methylenecycloartanol + S-Adenosyl-L-homocysteine + H+  (cytosol)
   Genes: EFME1162_RS19330 or WP_002294416.1 or WP_002296600.1

4. S-Adenosyl-L-methionine:5,7,4-trihydroxyflavone 4-O-methyltransferase (SMTHFMT)
   S-Adenosyl-L-methionine + Apigenin ⇌ Acacetin + S-Adenosyl-L-homocysteine + H+  (cytosol)
   Genes: E6A31_RS06720 [WP_002295921.1] or EFME1162_RS11425

5. hydroxycinnamoyl-CoA:anthocyanidin 3,5-diglucoside 5-O-glucoside-6-O-hydroxycinnamoyltransferase (HCCOAHCLT)
   Caffeoyl-CoA + Pelargonidin 3,5-di-beta-D-glucoside ⇌ CoA + H+ + Pelargonidin 3-glucoside 5-caffeoylglucoside  (cytosol)
   Genes: EFME1162_RS20550

6. hydroxycinnamoyl-CoA:anthocyanidin 3,5-diglucoside 5-O-glucoside-6-O-hydroxycinnamoyltransferase (HCCOAHCMLT)
   Caffeoyl-CoA + Delphinidin 3,5-diglucoside ⇌ CoA + Delphinidin 3-glucoside 5-caffoyl-glucoside + H+  (cytosol)
   Genes: EFME1162_RS20550

7. hydroxycinnamoyl-CoA:anthocyanidin 3,5-diglucoside 5-O-glucoside-6-O-hydroxycinnamoyltransferase (HCCOAHCT)
   4-coumaroyl-CoA(4-) + Pelargonidin 3,5-di-beta-D-glucoside ⇌ Pelargonidin 3-O-beta-D-glucoside 5-O-(6-coumaroyl-beta-D-glucoside) + CoA  (cytosol)
   Genes: EFME1162_RS20550

8. hydroxycinnamoyl-CoA:anthocyanidin 3,5-diglucoside 5-O-glucoside-6-O-hydroxycinnamoyltransferase (HCLCOAHCT)
   4-coumaroyl-CoA(4-) + Delphinidin 3,5-diglucoside ⇌ Delphinidin 3-O-beta-D-glucoside 5-O-(6-coumaroyl-beta-D-glucoside) + CoA  (cytosol)
   Genes: EFME1162_RS20550

9. hydroxycinnamoyl-CoA:anthocyanidin 3,5-diglucoside 5-O-glucoside-6-O-hydroxycinnamoyltransferase (HCMLCOAHCLT)
   Caffeoyl-CoA + Cyanin ⇌ Cyanidin 3-glucoside 5-caffeoylglucoside + CoA + H+  (cytosol)
   Genes: EFME1162_RS20550

10. hydroxycinnamoyl-CoA:anthocyanidin 3,5-diglucoside 5-O-glucoside-6-O-hydroxycinnamoyltransferase (HCMLCOAHCT)
   4-coumaroyl-CoA(4-) + Cyanin ⇌ Cyanidin 3-O-beta-D-glucoside 5-O-(6-coumaroyl-beta-D-glucoside) + CoA  (cytosol)
   Genes: EFME1162_RS20550

11. (R)-mandelate:NAD+ 2-oxidoreductase (MNDLTOR)
   NAD+ + (R)-Mandelate ⇌ Benzoylformate + H+ + NADH  (cytosol)
   Genes: E6A31_RS02070 [WP_002286873.1] or EFME1162_RS20095

12. (R)-(+)-Citronellal:NAD+ Oxidoreductase (RCTRNLOR)
   H2O + NAD+ + (R)-(+)-Citronellal ⇌ Citronellate + 2 H+ + NADH  (cytosol)
   Genes: EFME1162_RS20095 or E6A31_RS02070 [WP_002286873.1]

13. (S)-(-)-Citronellal:NAD+ Oxidoreductase (SCTRNLOR)
   H2O + NAD+ + (S)-3,7-Dimethyloct-6-enal ⇌ Citronellate + 2 H+ + NADH  (cytosol)
   Genes: E6A31_RS02070 [WP_002286873.1] or EFME1162_RS20095

14. violaxanthin-neoxanthin isomerase (epoxide-opening) (VXNTHNNI)
   Violaxanthin ⇌ Neoxanthin  (cytosol)
   Genes: WP_002289593.1 or E6A31_RS07370 [WP_002295197.1] or EFME1162_RS10500 or E6A31_RS05855 [WP_002289120.1] or EFME1162_RS12735 or EFME1162_RS17070 or E6A31_RS02800 [WP_002296174.1]

15. violaxanthin-neoxanthin isomerase (epoxide-opening) (VXTHNNXI)
   9-cis-Neoxanthin ⇌ 9-cis-Violaxanthin  (cytosol)
   Genes: E6A31_RS05855 [WP_002289120.1] or EFME1162_RS12735 or E6A31_RS02800 [WP_002296174.1] or EFME1162_RS17070 or WP_002289593.1 or E6A31_RS07370 [WP_002295197.1] or EFME1162_RS10500